Glycerophospholipid metabolism - Erysipelothrix rhusiopathiae SY1027
KEGG pathway ers00564
Organism: Erysipelothrix rhusiopathiae SY1027 (Prokaryotes > Bacteria > other Bacillota > Erysipelothrix)
Projected from a reference pathway through KEGG orthologs, so not all of it need apply to this organism.
Only part of this genome's gene assignments is listed here.
Class: Metabolism > Lipid metabolism

Reactions:
Phosphatidate => CDP-diacylglycerol. CTP + Phosphatidate <=> Diphosphate + CDP-diacylglycerol (R01799, EC 2.7.7.41). Catalysed by phosphatidate cytidylyltransferase: K210_00970.
